One subsystem of SRR9206305.asm1 (Gibbons-Lab/2021_microbiome_course_data), a genome-scale metabolic model of an organism or community that the file does not name: 11 reactions and 9 genes.
The model file names no subsystems; reactions are grouped by the subsystem or pathway that their identifiers have in BiGG, VMH, KEGG or MetaCyc, so a group may be only a fragment of its pathway.

1. Murein D,D-carboxypeptidase (murein5p3p) (periplasm), EC 3.4.16.4
   H2O + Two linked disacharide pentapeptide and tripeptide murein units (uncrosslinked, middle of chain) => D-Alanine + Two linked disacharide tetrapeptide and tripeptide murein units (uncrosslinked, middle of chain)  (periplasm)
   Genes: k141_221_14

2. Murein polymerizing transglycosylase
   2 Undecaprenyl-diphospho-N-acetylmuramoyl-(N-acetylglucosamine)-L-ala-D-glu-meso-2,6-diaminopimeloyl-D-ala-D-ala [cytosol] => 2 H+ [cytosol] + Two linked disacharide pentapeptide murein units (uncrosslinked, middle of chain) [periplasm] + 2 Undecaprenyl diphosphate [cytosol]
   Genes: k141_217_56 or k141_228_67 or k141_236_11 or k141_250_15 or (k141_217_56 and k141_250_15) or (k141_219_13 and k141_250_15) or (k141_236_11 and k141_250_15)

3. Murein crosslinking transpeptidase 1A:(A2pm->D-ala) (periplasm)
   Two linked disacharide pentapeptide murein units (uncrosslinked, middle of chain) => D-Alanine + Two disacharide linked murein units, pentapeptide crosslinked tetrapeptide (A2pm->D-ala) (middle of chain)  (periplasm)
   Genes: k141_228_67 or k141_236_11 or k141_248_24 or k141_250_19

4. Murein D,D-carboxypeptidase (murein5px4p) (periplasm), EC 3.4.16.4
   H2O + Two disacharide linked murein units, pentapeptide crosslinked tetrapeptide (A2pm->D-ala) (middle of chain) => D-Alanine + Two disacharide linked murein units, tetrapeptide corsslinked tetrapeptide (A2pm->D-ala) (middle of chain)  (periplasm)
   Genes: k141_221_14

5. Murein crosslinking transpeptidase 1B:(A2pm->A2pm) (periplasm)
   Two linked disacharide pentapeptide murein units (uncrosslinked, middle of chain) => D-Alanyl-D-alanine + Two disacharide linked murein units, pentapeptide corsslinked tripeptide (A2pm->A2pm) (middle of chain)  (periplasm)
   Genes: k141_228_67 or k141_236_11 or k141_248_24

6. Murein L,D-carboxypeptidase (murein5px3p) (periplasm), EC 3.4.17.13
   H2O + Two disacharide linked murein units, pentapeptide corsslinked tripeptide (A2pm->A2pm) (middle of chain) => D-Alanyl-D-alanine + Two disacharide linked murein units, tripeptide crosslinked tripeptide (A2pm->A2pm) (middle of chain)  (periplasm)

7. Murein D,D-carboxypeptidase (murein5p5p) (periplasm), EC 3.4.16.4
   H2O + Two linked disacharide pentapeptide murein units (uncrosslinked, middle of chain) => D-Alanine + Two linked disacharide pentapeptide and tetrapeptide murein units (uncrosslinked, middle of chain)  (periplasm)
   Genes: k141_221_14

8. Murein D,D-carboxypeptidase (murein5p4p) (periplasm), EC 3.4.16.4
   H2O + Two linked disacharide pentapeptide and tetrapeptide murein units (uncrosslinked, middle of chain) => D-Alanine + Two linked disacharide tetrapeptide murein units (uncrosslinked, middle of chain)  (periplasm)
   Genes: k141_221_14

9. Murein polymerizing transglycosylase 2 (three linked units)
   Two linked disacharide pentapeptide murein units (uncrosslinked, middle of chain) [periplasm] + Undecaprenyl-diphospho-N-acetylmuramoyl-(N-acetylglucosamine)-L-ala-D-glu-meso-2,6-diaminopimeloyl-D-ala-D-ala [cytosol] => H+ [cytosol] + Three linked disacharide pentapeptide murein units (uncrosslinked, middle of chain) [periplasm] + Undecaprenyl diphosphate [cytosol]
   Genes: k141_217_56 or k141_228_67 or k141_236_11 or k141_250_15 or k141_263_13 or (k141_217_56 and k141_250_15) or (k141_219_13 and k141_250_15) or (k141_236_11 and k141_250_15)

10. Murein crosslinking transpeptidase 1A:(A2pm->D-ala) (periplasm)
   Three linked disacharide pentapeptide murein units (uncrosslinked, middle of chain) => 2 D-Alanine + Three disacharide linked murein units (pentapeptide crosslinked tetrapeptide (A2pm->D-ala) tetrapeptide corsslinked tetrapeptide (A2pm->D-ala)) (middle of chain)  (periplasm)
   Genes: k141_228_67 or k141_236_11 or k141_248_24 or k141_250_19

11. Murein D,D-carboxypeptidase (murein5px4px4p) (periplasm), EC 3.4.16.4
   H2O + Three disacharide linked murein units (pentapeptide crosslinked tetrapeptide (A2pm->D-ala) tetrapeptide corsslinked tetrapeptide (A2pm->D-ala)) (middle of chain) => D-Alanine + Three disacharide linked murein units (tetrapeptide crosslinked tetrapeptide (A2pm->D-ala) & tetrapeptide corsslinked tetrapeptide (A2pm->D-ala)) (middle of chain)  (periplasm)
   Genes: k141_221_14

Genes: k141_228_67, k141_236_11, k141_248_24, k141_250_19, k141_221_14, k141_217_56, k141_250_15, k141_219_13, k141_263_13

Subsystem: Murein Biosynthesis